NAD metabolism in Streptococcus agalactiae FSL S3 128
Subsystem of AGORA2 Streptococcus agalactiae FSL S3 128, a genome-scale metabolic model of Streptococcus agalactiae FSL S3 128, version 2.01. It holds 14 reactions and 17 genes.

1. NAD Kinase (NADK), EC 2.7.1.23
   ATP + NAD+ => ADP + H+ + NADP+  (cytosol)
   Genes: SAG0033_RS0108550

2. NAD kinase (dTTP) (NADK2), EC 2.7.1.23
   dTTP + NAD+ => dTDP + H+ + NADP+  (cytosol)
   Genes: SAG0033_RS0108550

3. nicotinamide-nucleotide adenylyltransferase (NMNAT), EC 2.7.7.1, 2.7.7.18
   ATP + H+ + NMN => NAD+ + Diphosphate  (cytosol)
   Genes: SAG0033_RS0105955

4. NMN phosphatase (NMNPH), EC 3.1.3.2
   ADP + H+ + NMN => ATP + N-Ribosylnicotinamide  (cytosol)
   Genes: SAG0033_RS0100485

5. Purine-Nucleoside Phosphorylase (PNP), EC 2.4.2.-, 2.4.2.1
   phosphate + N-Ribosylnicotinamide <=> H+ + Nicotinamide + alpha-D-Ribose 1-phosphate  (cytosol)
   Genes: (SAG0033_RS0103715 or SAG0033_RS0103725) or SAG0033_RS0103715 or (WP_017767190.1 or WP_000173385.1)

6. nicotinamidase (NNAM), EC 3.5.1.19
   H2O + Nicotinamide => Nicotinate + Ammonium  (cytosol)
   Genes: SAG0033_RS0107440

7. NAPRTase (NAPRT), EC 2.4.2.11
   H+ + Nicotinate + 5-Phospho-alpha-D-ribose 1-diphosphate => Nicotinate D-ribonucleotide + Diphosphate  (cytosol)
   Genes: SAG0033_RS0109215 or WP_000276180.1

8. Nicotinate-Nucleotide Adenylyltransferase (NNATr), EC 2.7.7.1, 2.7.7.18
   ATP + H+ + Nicotinate D-ribonucleotide => Deamino-NAD+ + Diphosphate  (cytosol)
   Genes: 1154791.3.1156_4.peg

9. NAD synthase (nh3) (NADS1), EC 6.3.1.5, 6.3.5.1
   ATP + Deamino-NAD+ + Ammonium => AMP + H+ + NAD+ + Diphosphate  (cytosol)
   Genes: 1154791.3.1797.peg

10. NAD Synthase (Glutamine-Hydrolysing) (NADS2), EC 6.3.5.1
   ATP + Deamino-NAD+ + L-glutamine + H2O => AMP + L-glutamate + H+ + NAD+ + Diphosphate  (cytosol)
   Genes: WP_001042259.1

11. Nicotinate-nucleotide dimethylbenzimidazole phosphoribosyltransferase (NNDMBRT), EC 2.4.2.21
   5,6-Dimethylbenzimidazole + Nicotinate D-ribonucleotide => N1-(5-Phospho-alpha-D-ribosyl)-5,6-dimethylbenzimidazole + H+ + Nicotinate  (cytosol)

12. nucleotide phosphatase (NP1_r), EC 2.4.2.1
   H+ + Nicotinate + alpha-D-Ribose 1-phosphate <=> Nicotinate D-ribonucleoside + phosphate  (cytosol)
   Genes: (SAG0033_RS0103725 or SAG0033_RS0103715) or (WP_017767190.1 or WP_000173385.1)

13. Nicotinate D-Ribonucleotide Phosphohydrolase (NT5C), EC 3.1.3.-, 3.1.3.5
   H2O + Nicotinate D-ribonucleotide => Nicotinate D-ribonucleoside + phosphate  (cytosol)
   Genes: SAG0033_RS0104885

14. NADH peroxidase (NPR)
   Hydrogen peroxide + H+ + NADH => 2 H2O + NAD+  (cytosol)
   Genes: (SAG0033_RS0102125 or SAG0033_RS0109310 or WP_000137258.1) or (SAG0033_RS0102125 or SAG0033_RS0109310 or WP_000137258.1)